A KEGG organism pathway
Organism: Clostridioides difficile 630Derm (Prokaryotes > Bacteria > Clostridia > Clostridioides)
Projected from a reference pathway through KEGG orthologs, so not all of it need apply to this organism.

Reaction sequence 1:
(1) alpha-D-Glucose => alpha-D-Glucose 6-phosphate. ATP + alpha-D-Glucose <=> ADP + alpha-D-Glucose 6-phosphate (R01786, EC 2.7.1.2). Catalysed by glucokinase: CD630DERM_24590.
(2) alpha-D-Glucose 6-phosphate <=> D-Fructose 6-phosphate (R13199, EC 5.3.1.9). Catalysed by glucose-6-phosphate isomerase: pgi (CD630DERM_32850).
(3) D-Fructose 6-phosphate => D-Fructose 1,6-bisphosphate. ATP + D-Fructose 6-phosphate <=> ADP + D-Fructose 1,6-bisphosphate (R00756, EC 2.7.1.11). Catalysed by 6-phosphofructokinase 1: pfkA (CD630DERM_33950); ATP-dependent phosphofructokinase / diphosphate-dependent phosphofructokinase: CD630DERM_31100.
(4) D-Fructose 1,6-bisphosphate <=> Glycerone phosphate + D-Glyceraldehyde 3-phosphate (R01068, EC 4.1.2.13). Catalysed by fructose-bisphosphate aldolase, class II: fba (CD630DERM_04030), CD630DERM_31350.
(5) Glycerone phosphate <=> D-Glyceraldehyde 3-phosphate. D-Glyceraldehyde 3-phosphate <=> Glycerone phosphate (R01015, EC 5.3.1.1). Catalysed by triosephosphate isomerase (TIM): tpi (CD630DERM_31720).
(6) D-Glyceraldehyde 3-phosphate <=> 3-Phospho-D-glyceroyl phosphate. D-Glyceraldehyde 3-phosphate + Orthophosphate + NAD+ <=> 3-Phospho-D-glyceroyl phosphate + NADH + H+ (R01061, EC 1.2.1.12, 1.2.1.59). Catalysed by glyceraldehyde 3-phosphate dehydrogenase (phosphorylating): gapA (CD630DERM_31740); glyceraldehyde-3-phosphate dehydrogenase (NAD(P)+) (phosphorylating): gapB (CD630DERM_17670). Alternatively: D-Glyceraldehyde 3-phosphate + Orthophosphate + NADP+ <=> 3-Phospho-D-glyceroyl phosphate + NADPH + H+ (R01063, EC 1.2.1.59). Catalysed by glyceraldehyde-3-phosphate dehydrogenase (NAD(P)+) (phosphorylating): gapB.
(7) 3-Phospho-D-glyceroyl phosphate <=> 3-Phospho-D-glycerate. ATP + 3-Phospho-D-glycerate <=> ADP + 3-Phospho-D-glyceroyl phosphate (R01512, EC 2.7.2.3). Catalysed by phosphoglycerate kinase: pgk (CD630DERM_31730).
(8) 3-Phospho-D-glycerate <=> 2-Phospho-D-glycerate. 2-Phospho-D-glycerate <=> 3-Phospho-D-glycerate (R01518, EC 5.4.2.12). Catalysed by 2,3-bisphosphoglycerate-independent phosphoglycerate mutase: gpmI (CD630DERM_31710).
(9) 2-Phospho-D-glycerate <=> Phosphoenolpyruvate. 2-Phospho-D-glycerate <=> Phosphoenolpyruvate + H2O (R00658, EC 4.2.1.11). Catalysed by enolase 1/2/3: eno (CD630DERM_31700).
(10) Phosphoenolpyruvate => Pyruvate. ATP + Pyruvate <=> ADP + Phosphoenolpyruvate (R00200, EC 2.7.1.40). Catalysed by pyruvate kinase: pyk (CD630DERM_33940).

Reaction sequence 2:
(1) CO2 <=> CO. CO + H2O + 2 Oxidized ferredoxin <=> CO2 + 2 Reduced ferredoxin + 2 H+ (R07157, EC 1.2.7.4). Catalysed by anaerobic carbon-monoxide dehydrogenase iron sulfur subunit: CD630DERM_01750; anaerobic carbon-monoxide dehydrogenase catalytic subunit: cooS (CD630DERM_01740), cooS1 (CD630DERM_07160).
(2) From the substrate of step 1: CO2 => Formate. CO2 + Hydrogen <=> Formate (R12754, EC 1.17.98.5). Catalysed by formate dehydrogenase (hydrogenase) / hydrogen-dependent carbon dioxide reductase: fdhF (CD630DERM_33170); iron hydrogenase HydA2: hydA (CD630DERM_33140); FeS-containing electron transfer protein: hydN1 (CD630DERM_33130), hydN2 (CD630DERM_33150).
(3) Formate + Tetrahydrofolate => 10-Formyltetrahydrofolate. Tetrahydrofolate + Formate + ATP <=> ADP + Orthophosphate + 10-Formyltetrahydrofolate (R00943, EC 6.3.4.3). Catalysed by formate--tetrahydrofolate ligase: fhs (CD630DERM_07180).
(4) 10-Formyltetrahydrofolate => 5,10-Methenyltetrahydrofolate. 5,10-Methenyltetrahydrofolate + H2O <=> 10-Formyltetrahydrofolate + H+ (R01655, EC 3.5.4.9). Catalysed by methylenetetrahydrofolate dehydrogenase (NADP+) / methenyltetrahydrofolate cyclohydrolase: folD (CD630DERM_07200); methenyltetrahydrofolate cyclohydrolase: fchA (CD630DERM_07190).
(5) 5,10-Methenyltetrahydrofolate => 5,10-Methylenetetrahydrofolate. 5,10-Methylenetetrahydrofolate + NADP+ <=> 5,10-Methenyltetrahydrofolate + NADPH (R01220, EC 1.5.1.5). Catalysed by methylenetetrahydrofolate dehydrogenase (NADP+) / methenyltetrahydrofolate cyclohydrolase: folD.
(6) 5,10-Methylenetetrahydrofolate => 5-Methyltetrahydrofolate. 5-Methyltetrahydrofolate + NAD+ <=> 5,10-Methylenetetrahydrofolate + NADH + H+ (R07168, EC 1.5.1.54). Catalysed by methylenetetrahydrofolate reductase (NADH): metF (CD630DERM_07220).
(7) CO + 5-Methyltetrahydrofolate => Tetrahydrofolate + Acetyl-CoA. 5-Methyltetrahydrofolate + Co(I) corrinoid protein + H+ <=> Methyl-Co(III) corrinoid protein + Tetrahydrofolate (R02289, EC 2.1.1.258). Catalysed by 5-methyltetrahydrofolate corrinoid/iron sulfur protein methyltransferase: CD630DERM_07270. Then: Acetyl-CoA + Co(I) corrinoid protein + H+ <=> CO + Methyl-Co(III) corrinoid protein + CoA (R08433, EC 2.3.1.169). Catalysed by acetyl-CoA synthase: CD630DERM_07280. Alternatively: Tetrahydrofolate + Acetyl-CoA <=> 5-Methyltetrahydrofolate + CoA + CO (R10243, EC 2.1.1.258, 2.3.1.169). Catalysed by acetyl-CoA decarbonylase/synthase, CODH/ACS complex subunit delta: CD630DERM_07250; acetyl-CoA decarbonylase/synthase, CODH/ACS complex subunit gamma: CD630DERM_07260; acetyl-CoA synthase: CD630DERM_07280; 5-methyltetrahydrofolate corrinoid/iron sulfur protein methyltransferase: CD630DERM_07270.

Reaction sequence 3:
(1) D-Fructose 6-phosphate + D-Glyceraldehyde 3-phosphate <=> D-Erythrose 4-phosphate + D-Xylulose 5-phosphate (R01067, EC 2.2.1.1). Catalysed by transketolase: tkt' (CD630DERM_23210), tkt1 (CD630DERM_23220), tkt2 (CD630DERM_34590), tkt3 (CD630DERM_34600).
(2) D-Erythrose 4-phosphate + D-Fructose 6-phosphate <=> Sedoheptulose 7-phosphate + D-Glyceraldehyde 3-phosphate. Sedoheptulose 7-phosphate + D-Glyceraldehyde 3-phosphate <=> D-Erythrose 4-phosphate + D-Fructose 6-phosphate (R08575, EC 2.2.1.2). Catalysed by transaldolase: tal (CD630DERM_23290).
(3) Sedoheptulose 7-phosphate + D-Glyceraldehyde 3-phosphate <=> D-Ribose 5-phosphate + D-Xylulose 5-phosphate (R01641, EC 2.2.1.1). Catalysed by transketolase: tkt', tkt1, tkt2, tkt3.
(4) D-Xylulose 5-phosphate <=> D-Ribulose 5-phosphate. D-Ribulose 5-phosphate <=> D-Xylulose 5-phosphate (R01529, EC 5.1.3.1). Catalysed by ribulose-phosphate 3-epimerase: rpe (CD630DERM_23190), rpe1 (CD630DERM_25750).
(5) D-Ribulose 5-phosphate <=> D-Ribose 5-phosphate. D-Ribose 5-phosphate <=> D-Ribulose 5-phosphate (R01056, EC 5.3.1.6). Catalysed by ribose 5-phosphate isomerase B: rpiB1 (CD630DERM_23200), rpiB2 (CD630DERM_34800).

Reaction sequence 4 (genes listed for only part of it):
(1) Pyruvate + Thiamin diphosphate => 2-(alpha-Hydroxyethyl)thiamine diphosphate. Reaction R00014. No gene is listed for this step.
(2) 2-(alpha-Hydroxyethyl)thiamine diphosphate + Enzyme N6-(lipoyl)lysine => [Dihydrolipoyllysine-residue acetyltransferase] S-acetyldihydrolipoyllysine + Thiamin diphosphate. Reaction R03270. No gene is listed for this step.
(3) [Dihydrolipoyllysine-residue acetyltransferase] S-acetyldihydrolipoyllysine => Acetyl-CoA + Enzyme N6-(dihydrolipoyl)lysine. Acetyl-CoA + Enzyme N6-(dihydrolipoyl)lysine <=> CoA + [Dihydrolipoyllysine-residue acetyltransferase] S-acetyldihydrolipoyllysine (R02569, EC 2.3.1.12). Catalysed by pyruvate dehydrogenase E2 component (dihydrolipoyllysine-residue acetyltransferase): acoC (CD630DERM_00380).
  Alternative to steps 1-3: Pyruvate => Acetyl-CoA. Pyruvate + CoA + NAD+ <=> Acetyl-CoA + CO2 + NADH + H+ (R00209, EC 1.2.1.104). Catalysed by dihydrolipoyl dehydrogenase: acoL (CD630DERM_00390), CD630DERM_07230; pyruvate dehydrogenase E2 component (dihydrolipoyllysine-residue acetyltransferase): acoC. Alternatively: 2 Reduced ferredoxin + Acetyl-CoA + CO2 + 2 H+ <=> 2 Oxidized ferredoxin + Pyruvate + CoA (R01196, EC 1.2.7.1, 1.2.7.11). Catalysed by 2-oxoglutarate/2-oxoacid ferredoxin oxidoreductase subunit alpha: CD630DERM_01160, CD630DERM_21990, CD630DERM_24290; 2-oxoglutarate/2-oxoacid ferredoxin oxidoreductase subunit beta: CD630DERM_01170, CD630DERM_21980, CD630DERM_24280; pyruvate-ferredoxin/flavodoxin oxidoreductase: pfo (CD630DERM_26820). Alternatively: Pyruvate + CoA + Oxidized flavodoxin <=> Acetyl-CoA + CO2 + Reduced flavodoxin (R10866, EC 1.2.8.1). Catalysed by pyruvate-ferredoxin/flavodoxin oxidoreductase: pfo.
(4) Enzyme N6-(dihydrolipoyl)lysine => Enzyme N6-(lipoyl)lysine. Enzyme N6-(dihydrolipoyl)lysine + NAD+ <=> Enzyme N6-(lipoyl)lysine + NADH + H+ (R07618, EC 1.8.1.4). Catalysed by dihydrolipoyl dehydrogenase: acoL, CD630DERM_07230.

Reaction sequence 5:
(1) L-Serine => O-Acetyl-L-serine. L-Serine + Acetyl-CoA <=> O-Acetyl-L-serine + CoA (R00586, EC 2.3.1.30). Catalysed by serine O-acetyltransferase: cysE (CD630DERM_15950).
(2) O-Acetyl-L-serine + Hydrogen sulfide => L-Cysteine. O-Acetyl-L-serine + Hydrogen sulfide <=> L-Cysteine + Acetate (R00897, EC 2.5.1.47). Catalysed by cysteine synthase: cysK (CD630DERM_15940), cysM (CD630DERM_16650).

Reaction sequence 6:
(1) Acetyl-CoA <=> Acetyl phosphate. Acetyl-CoA + Orthophosphate <=> CoA + Acetyl phosphate (R00230, EC 2.3.1.8). Catalysed by putative phosphotransacetylase: CD630DERM_19200, CD630DERM_26830.
(2) Acetyl phosphate <=> Acetate. ATP + Acetate <=> ADP + Acetyl phosphate (R00315, EC 2.7.2.1). Catalysed by acetate kinase: ackA (CD630DERM_11750).

Reaction sequence 7 (genes listed for only part of it):
(1) D-Gluconic acid => 2-Dehydro-3-deoxy-D-gluconate. Reaction R01538. No gene is listed for this step.
(2) 2-Dehydro-3-deoxy-D-gluconate => 2-Dehydro-3-deoxy-6-phospho-D-gluconate. ATP + 2-Dehydro-3-deoxy-D-gluconate <=> ADP + 2-Dehydro-3-deoxy-6-phospho-D-gluconate (R01541, EC 2.7.1.45). Catalysed by 2-dehydro-3-deoxygluconokinase: CD630DERM_36400.
(3) 2-Dehydro-3-deoxy-6-phospho-D-gluconate <=> D-Glyceraldehyde 3-phosphate + Pyruvate (R05605, EC 4.1.2.14). Catalysed by 2-dehydro-3-deoxyphosphogluconate aldolase / (4S)-4-hydroxy-2-oxoglutarate aldolase: CD630DERM_36260.
(4) D-Glyceraldehyde 3-phosphate <=> 3-Phospho-D-glyceroyl phosphate. Reaction R01061 (gapA, gapB), as in step 6 of reaction sequence 1. Alternatively: Reaction R01063 (gapB), as in step 6 of reaction sequence 1.
(5) 3-Phospho-D-glyceroyl phosphate <=> 3-Phospho-D-glycerate. Reaction R01512 (pgk), as in step 7 of reaction sequence 1.

Reaction sequence 8 (genes listed for only part of it):
(1) Glycine + Lipoylprotein <=> [Protein]-S8-aminomethyldihydrolipoyllysine + CO2 (R03425, EC 1.4.4.2). Catalysed by glycine cleavage system P protein (glycine dehydrogenase) subunit 1: gcvTPA (CD630DERM_16570); glycine cleavage system P protein (glycine dehydrogenase) subunit 2: gcvPB (CD630DERM_16580).
(2) [Protein]-S8-aminomethyldihydrolipoyllysine + Tetrahydrofolate => Dihydrolipoylprotein + 5,10-Methylenetetrahydrofolate + Ammonia. Reaction R04125. No gene is listed for this step.
(3) Dihydrolipoylprotein => Lipoylprotein. Dihydrolipoylprotein + NAD+ <=> Lipoylprotein + NADH + H+ (R03815, EC 1.8.1.4). Catalysed by dihydrolipoyl dehydrogenase: acoL, CD630DERM_07230.
(4) From the substrate of step 2: Glycine + Tetrahydrofolate => Ammonia + 5,10-Methylenetetrahydrofolate. Glycine + Tetrahydrofolate + NAD+ <=> 5,10-Methylenetetrahydrofolate + Ammonia + CO2 + NADH + H+ (R01221, EC 1.4.1.27). Catalysed by glycine cleavage system P protein (glycine dehydrogenase) subunit 1: gcvTPA; glycine cleavage system P protein (glycine dehydrogenase) subunit 2: gcvPB; dihydrolipoyl dehydrogenase: acoL, CD630DERM_07230; glycine cleavage system H protein: gcvH (CD630DERM_07290).

Reaction sequence 9 (genes listed for only part of it):
(1) 3-Phospho-D-glycerate => 3-Phosphonooxypyruvate. 3-Phospho-D-glycerate + NAD+ <=> 3-Phosphonooxypyruvate + NADH + H+ (R01513, EC 1.1.1.95). Catalysed by D-3-phosphoglycerate dehydrogenase / 2-oxoglutarate reductase: serA (CD630DERM_09950).
(2) 3-Phosphonooxypyruvate => O-Phospho-L-serine. Reaction R04173. No gene is listed for this step.
(3) O-Phospho-L-serine => L-Serine. O-Phospho-L-serine + H2O <=> L-Serine + Orthophosphate (R00582, EC 3.1.3.3). Catalysed by phosphoserine phosphatase: CD630DERM_02410; phosphoserine phosphatase: CD630DERM_18140.

Reaction sequence 10 (genes listed for only part of it):
(1) Oxaloacetate + Acetyl-CoA <=> Citrate. Reaction R00351. No gene is listed for this step.
(2) Citrate => Isocitrate. Citrate <=> cis-Aconitate + H2O (R01325, EC 4.2.1.3). Catalysed by aconitate hydratase: acnB (CD630DERM_08330). Then: Isocitrate <=> cis-Aconitate + H2O (R01900, EC 4.2.1.3). Catalysed by aconitate hydratase: acnB. Alternatively: Citrate <=> Isocitrate (R01324, EC 4.2.1.3). Catalysed by aconitate hydratase: acnB.
(3) Isocitrate <=> 2-Oxoglutarate. Isocitrate + NAD+ <=> 2-Oxoglutarate + CO2 + NADH + H+ (R00709, EC 1.1.1.41). Catalysed by isocitrate dehydrogenase (NAD+): icd (CD630DERM_08340).

Further reactions:
  Acetyl-CoA => Malonyl-CoA. ATP + Acetyl-CoA + HCO3- <=> ADP + Orthophosphate + Malonyl-CoA (R00742, EC 6.4.1.2). Catalysed by acetyl-CoA carboxylase, biotin carboxylase subunit: accC (CD630DERM_19380); acetyl-CoA carboxylase carboxyl transferase subunit alpha: accA (CD630DERM_19360); acetyl-CoA carboxylase carboxyl transferase subunit beta: accD (CD630DERM_19370); acetyl-CoA carboxylase biotin carboxyl carrier protein: accB (CD630DERM_19390).
  Fumarate <=> (S)-Malate. (S)-Malate <=> Fumarate + H2O (R01082, EC 4.2.1.2). Catalysed by fumarate hydratase subunit alpha: fumA (CD630DERM_10030); fumarate hydratase subunit beta: fumB (CD630DERM_10040).
  Succinyl-CoA => Succinate semialdehyde. Succinyl-CoA + NADPH + H+ <=> Succinate semialdehyde + NADP+ + CoA (R09280, EC 1.2.1.76). Catalysed by succinate-semialdehyde dehydrogenase: sucD (CD630DERM_23420).
  4-Hydroxybutyryl-CoA <=> Crotonoyl-CoA. 4-Hydroxybutyryl-CoA <=> Crotonoyl-CoA + H2O (R10782, EC 4.2.1.120). Catalysed by 4-hydroxybutyryl-CoA dehydratase / vinylacetyl-CoA-Delta-isomerase: abfD (CD630DERM_23410).
  Crotonoyl-CoA <=> (S)-3-Hydroxybutanoyl-CoA. (S)-3-Hydroxybutanoyl-CoA <=> Crotonoyl-CoA + H2O (R03026, EC 4.2.1.150). Catalysed by short-chain-enoyl-CoA hydratase: crt1 (CD630DERM_08000), crt2 (CD630DERM_10570).
  Acetoacetyl-CoA <=> Acetyl-CoA. 2 Acetyl-CoA <=> CoA + Acetoacetyl-CoA (R00238, EC 2.3.1.9). Catalysed by acetyl-CoA C-acetyltransferase: thlA1 (CD630DERM_10590), thlA2 (CD630DERM_26760), CD630DERM_29700.
  D-Erythrose 4-phosphate + Glycerone phosphate => Sedoheptulose 1,7-bisphosphate. Sedoheptulose 1,7-bisphosphate <=> Glycerone phosphate + D-Erythrose 4-phosphate (R01829, EC 4.1.2.13). Catalysed by fructose-bisphosphate aldolase, class II: fba, CD630DERM_31350.
  Pyruvate => Phosphoenolpyruvate. ATP + Pyruvate + Orthophosphate <=> AMP + Phosphoenolpyruvate + Diphosphate (R00206, EC 2.7.9.1). Catalysed by pyruvate, orthophosphate dikinase: ppdK (CD630DERM_24100).
  Pyruvate => Oxaloacetate. ATP + Pyruvate + HCO3- <=> ADP + Orthophosphate + Oxaloacetate (R00344, EC 6.4.1.1). Catalysed by pyruvate carboxylase: pycA (CD630DERM_00210).
  Succinyl-CoA <=> 2-Oxoglutarate. 2 Reduced ferredoxin + Succinyl-CoA + CO2 + 2 H+ <=> 2 Oxidized ferredoxin + 2-Oxoglutarate + CoA (R01197, EC 1.2.7.11, 1.2.7.3). Catalysed by 2-oxoglutarate/2-oxoacid ferredoxin oxidoreductase subunit alpha: CD630DERM_01160, CD630DERM_21990, CD630DERM_24290; 2-oxoglutarate/2-oxoacid ferredoxin oxidoreductase subunit beta: CD630DERM_01170, CD630DERM_21980, CD630DERM_24280; 2-oxoglutarate ferredoxin oxidoreductase subunit delta: CD630DERM_01150, CD630DERM_21991, CD630DERM_24291; 2-oxoglutarate ferredoxin oxidoreductase subunit gamma: CD630DERM_01180, CD630DERM_21970, CD630DERM_24270.
  Glycine => L-Serine. 5,10-Methylenetetrahydrofolate + Glycine + H2O <=> Tetrahydrofolate + L-Serine (R00945, EC 2.1.2.1). Catalysed by glycine hydroxymethyltransferase: glyA (CD630DERM_27260), glyA1 (CD630DERM_28340).
  (S)-Malate <=> Pyruvate. (S)-Malate + NAD+ <=> Pyruvate + CO2 + NADH + H+ (R00214, EC 1.1.1.38). Catalysed by malate dehydrogenase (oxaloacetate-decarboxylating): CD630DERM_10050.
  CO2 <=> Formylmethanofuran. Formylmethanofuran + 2 Oxidized ferredoxin + H2O <=> Methanofuran + 2 Reduced ferredoxin + CO2 + 2 H+ (R03015, EC 1.2.7.12). Catalysed by formylmethanofuran dehydrogenase subunit E: CD630DERM_01720.
  Acetyl-CoA => 5-Methyl-5,6,7,8-tetrahydromethanopterin. Acetyl-CoA + 5,6,7,8-Tetrahydromethanopterin <=> CoA + 5-Methyl-5,6,7,8-tetrahydromethanopterin + CO (R09096). Catalysed by acetyl-CoA decarbonylase/synthase, CODH/ACS complex subunit delta: CD630DERM_07250; acetyl-CoA decarbonylase/synthase, CODH/ACS complex subunit gamma: CD630DERM_07260.
  Propanoyl-CoA => Propenoyl-CoA. Electron-transferring flavoprotein + Propanoyl-CoA <=> Reduced electron-transferring flavoprotein + Propenoyl-CoA (R04432, EC 1.3.8.1). Catalysed by butyryl-CoA dehydrogenase: bcd2 (CD630DERM_10540).
  CO => Acetyl-CoA. Acetyl-CoA + Tetrahydrosarcinapterin <=> CoA + 5-Methyl-H4SPT + CO (R10219). Catalysed by acetyl-CoA decarbonylase/synthase, CODH/ACS complex subunit delta: CD630DERM_07250; acetyl-CoA decarbonylase/synthase, CODH/ACS complex subunit gamma: CD630DERM_07260.
  D-Ribose 5-phosphate <=> 5-Phospho-alpha-D-ribose 1-diphosphate. ATP + D-Ribose 5-phosphate <=> AMP + 5-Phospho-alpha-D-ribose 1-diphosphate (R01049, EC 2.7.6.1). Catalysed by ribose-phosphate pyrophosphokinase: prs (CD630DERM_35140).
  Succinyl-CoA <=> Succinate. Succinyl-CoA + Acetate <=> Acetyl-CoA + Succinate (R10343, EC 2.8.3.18). Catalysed by succinyl-CoA:acetate CoA-transferase: cat1 (CD630DERM_23430).
  Succinate semialdehyde <=> 4-Hydroxybutanoic acid. 4-Hydroxybutanoic acid + NAD+ <=> Succinate semialdehyde + NADH + H+ (R01644, EC 1.1.1.61). Catalysed by 4-hydroxybutyrate dehydrogenase: 4hbD (CD630DERM_23380).
  4-Hydroxybutanoic acid <=> 4-Hydroxybutyryl-CoA. 4-Hydroxybutanoic acid + Acetyl-CoA <=> 4-Hydroxybutyryl-CoA + Acetate (R05336, EC 2.8.3.-). Catalysed by 4-hydroxybutyrate CoA-transferase: cat2 (CD630DERM_23390).
  Butanoyl-CoA => Crotonoyl-CoA. Butanoyl-CoA + FAD <=> FADH2 + Crotonoyl-CoA (R01175, EC 1.3.8.1). Catalysed by butyryl-CoA dehydrogenase: bcd2.
  (S)-3-Hydroxybutanoyl-CoA <=> Acetoacetyl-CoA. (S)-3-Hydroxybutanoyl-CoA + NADP+ <=> Acetoacetyl-CoA + NADPH + H+ (R01976, EC 1.1.1.157). Catalysed by 3-hydroxybutyryl-CoA dehydrogenase: hbd (CD630DERM_10580).
  D-Glyceraldehyde 3-phosphate => 3-Phospho-D-glycerate. D-Glyceraldehyde 3-phosphate + NADP+ + H2O <=> 3-Phospho-D-glycerate + NADPH + H+ (R01058, EC 1.2.1.9). Catalysed by glyceraldehyde-3-phosphate dehydrogenase (NADP+): gapN (CD630DERM_05800).
  2-Oxoglutarate => Succinyl-CoA. 2-Oxoglutarate + CoA + NAD+ <=> Succinyl-CoA + CO2 + NADH + H+ (R08549, EC 1.2.1.105). Catalysed by dihydrolipoyl dehydrogenase: acoL, CD630DERM_07230.
  alpha-D-Glucose 6-phosphate <=> beta-D-Fructose 6-phosphate (R02740, EC 5.3.1.9). Catalysed by glucose-6-phosphate isomerase: pgi.
  L-Serine => Ammonia + Pyruvate. L-Serine <=> Pyruvate + Ammonia (R00220, EC 4.3.1.17, 4.3.1.19). Catalysed by L-serine dehydratase: sdaB (CD630DERM_32220); threonine dehydratase: tdcB (CD630DERM_25140).
  Formylmethanofuran => Formate. Formylmethanofuran + H2O <=> Formate + Methanofuran (R08060, EC 1.2.7.12). Catalysed by formylmethanofuran dehydrogenase subunit E: CD630DERM_01720.

This pathway is Carbon metabolism - Clostridioides difficile 630Derm.
KEGG pathway pdf01200
Class: Pathway map

Carbon metabolism is the most basic aspect of life. This map presents an overall view of central carbon metabolism, where the number of carbons is shown for each compound denoted by a circle, excluding a cofactor (CoA, CoM, THF, or THMPT) that is replaced by an asterisk. The map contains carbon utilization pathways of glycolysis (map00010), pentose phosphate pathway (map00030), and citrate cycle (map00020), and six known carbon fixation pathways (map00710 and map00720) as well as some pathways of methane metabolism (map00680). The six carbon fixation pathways are: (1) reductive pentose phosphate cycle (Calvin cycle) in plants and cyanobacteria that perform oxygenic photosynthesis, (2) reductive citrate cycle in photosynthetic green sulfur bacteria and some chemolithoautotrophs, (3) 3-hydroxypropionate bi-cycle in photosynthetic green nonsulfur bacteria, two variants of 4-hydroxybutyrate pathways in Crenarchaeota called (4) hydroxypropionate-hydroxybutyrate cycle and (5) dicarboxylate-hydroxybutyrate cycle, and (6) reductive acetyl-CoA pathway in methanogenic bacteria.

Modules complete in this genome:
  Cysteine biosynthesis, serine => cysteine (M00021)
  Glycolysis, core module involving three-carbon compounds (M00002)
  PRPP biosynthesis, ribose-5P => PRPP (M00005)
  Glycolysis (Embden-Meyerhof pathway), glucose => pyruvate (M00001)
  Reductive acetyl-CoA pathway (Wood-Ljungdahl pathway) (M00377)
  Pentose phosphate pathway, non-oxidative phase, fructose-6P => ribose-5P (M00007)
  Phosphate acetyltransferase-acetate kinase pathway, acetyl-CoA => acetate (M00579)
  Pyruvate oxidation, pyruvate => acetyl-CoA (M00307)
